KBase model GCF_000224005.2, a genome-scale metabolic model of Marichromatium purpuratum 984: subsystems with one or two reactions
The model file names no subsystems; reactions are grouped by the subsystem or pathway that their identifiers have in BiGG, VMH, KEGG or MetaCyc, so a group may be only a fragment of its pathway.

- H2O + Isochorismate → Pyruvate + 2,3-Dihydroxy-2,3-dihydrobenzoate in the cytosol. Isochorismate pyruvate-hydrolase (EC 3.3.2.1), encoded by MARPU_RS16020.
Subsystem: Biosynthesis of siderophore group nonribosomal peptides

- H2O + ATP + GTP + Sulfate ⇌ Phosphate + PPi + GDP + H+ + APS in the cytosol. Sulfate adenyltransferase, encoded by MARPU_RS09090 and MARPU_RS09085.
Subsystem: Cysteine Metabolism

- D-Arabinose5-phosphate ⇌ D-Ribulose5-phosphate in the cytosol. D-arabinose-5-phosphate aldose-ketose-isomerase (EC 5.3.1.13), encoded by MARPU_RS01695.
Subsystem: superpathway of (Kdo)2-lipid A biosynthesis

- H2O + PPi → 2 Phosphate + H+ in the cytosol. diphosphate phosphohydrolase (EC 3.6.1.1), encoded by MARPU_RS01870.
Subsystem: (aminomethyl)phosphonate degradation

- L-Serine + Homocysteine ⇌ H2O + Cystathionine in the cytosol. L-Serine hydro-lyase (adding homocysteine) (EC 4.2.1.22), encoded by MARPU_RS12725.
Subsystem: Methionine Metabolism

- ATP + Acetate ⇌ ADP + Acetylphosphate in the cytosol. ATP:acetate phosphotransferase (EC 2.7.2.1, 2.7.2.15), encoded by MARPU_RS01850.
- Phosphate + Acetyl-CoA ⇌ CoA + Acetylphosphate in the cytosol. acetyl-CoA:phosphate acetyltransferase (EC 2.3.1.8), encoded by MARPU_RS01845.
Subsystem: Taurine and hypotaurine metabolism

- H2O [cytosol] → H2O [extracellular space]. H2Ot5, no gene assigned.
- L-Glutamate [extracellular space] + H+ [extracellular space] ⇌ L-Glutamate [cytosol] + H+ [cytosol]. GLUt2, encoded by MARPU_RS08865.
Subsystem: Transport, Vacuolar

- H2O + Inositol 1-phosphate → Phosphate + L-Inositol in the cytosol. 1D-myo-Inositol 1-phosphate phosphohydrolase (EC 3.1.3.25), encoded by MARPU_RS13425 and MARPU_RS10105.
- H2O + Inositol 4-phosphate → Phosphate + L-Inositol in the cytosol. 1D-myo-Inositol 4-phosphate phosphohydrolase (EC 3.1.3.25), encoded by MARPU_RS13425 and MARPU_RS10105.
Subsystem: Inositol phosphate metabolism

- S-Dihydroorotate + Menaquinone 8 → Orotate + Menaquinol 8 in the cytosol. dihydroorotic acid (menaquinone-8) (EC 1.3.3.1), encoded by MARPU_RS14905.
Subsystem: Purine and Pyrimidine Biosynthesis

- UDP-N-acetyl-D-mannosamine + Undecaprenyl diphospho N-acetyl-glucosamine ⇌ UDP + N-Acetyl-beta-D-mannosaminyl-1,4-N-acetyl-D- glucosaminyldiphosphoundecaprenol in the cytosol. UDP-N-acetyl-D-mannosamine:N-acetyl-beta-D-glucosaminyldiphosphoundecaprenol beta-1,4-N-acetylmannosaminyltransferase (EC 2.4.1.187), encoded by MARPU_RS16730.
Subsystem: poly(ribitol phosphate) wall teichoic acid biosynthesis I (B. subtilis)

- Isopentenyldiphosphate + all-trans-Hexaprenyl diphosphate → PPi + H+ + all-trans-Heptaprenyl diphosphate in the cytosol. trans-hexaprenyltranstransferase (EC 2.5.1.-, 2.5.1.30), encoded by MARPU_RS03220.
Subsystem: Teichoic acid biosynthesis

- Glycerol-3-phosphate + strcoa → CoA + 1-octadecanoyl-sn-glycerol 3-phosphate in the cytosol. acyl-CoA:sn-glycerol-3-phosphate 1-O-acyltransferase (EC 2.3.1.15), encoded by MARPU_RS07540 and MARPU_RS06120.
Subsystem: superpathway of phospholipid biosynthesis I (bacteria)

- ATP + NH3 + Undecaprenyl-diphospho-N-acetylmuramoyl-(N-acetylglucosamine)-L-alanyl-D-glutamyl-L-lysyl-D-alanyl-D-alanine → ADP + Phosphate + H+ + Undecaprenyl-diphospho-N-acetylmuramoyl-(N-acetylglucosamine)-L-alanyl-D-glutaminyl-L-lysyl-D-alanyl-D-alanine in the cytosol. Undecaprenyl-diphospho-N-acetylmuramoyl-(N-acetylglucosamine)- (EC 6.3.1.2), encoded by MARPU_RS16310.
Subsystem: Peptidoglycan Metabolism

- H2O + Benzamide → NH3 + Benzoate in the cytosol. Acylamide aminohydrolase (EC 3.5.1.4), encoded by MARPU_RS13240.
- H2O + 4-Nitrophenyl phosphate → Phosphate + PNP in the cytosol. 4-Nitrophenyl phosphate phosphohydrolase (EC 3.1.3.1, 3.1.3.2, 3.1.3.41), encoded by MARPU_RS06320 and MARPU_RS00980 and MARPU_RS04255.
Subsystem: Aminobenzoate degradation

- UTP + Glucose-1-phosphate ⇌ PPi + UDP-glucose in the cytosol. UTP:alpha-D-glucose-1-phosphate uridylyltransferase (EC 2.7.7.9), encoded by MARPU_RS14530.
- NADP + L-Lyxitol ⇌ NADPH + H+ + L-Arabinose in the cytosol. L-Arabitol:NADP+ 1-oxidoreductase (EC 1.1.1.21), encoded by MARPU_RS03000.
Subsystem: Pentose and glucuronate interconversions

- H+ [extracellular space] + Uridine [extracellular space] ⇌ H+ [cytosol] + Uridine [cytosol]. Uridine permease, encoded by MARPU_RS07735.
Subsystem: Transport, periplasmatic

- ATP + D-Tagatose 6-phosphate ⇌ ADP + H+ + D-Tagatose 1,6-biphosphate in the cytosol. ATP:D-tagatose-6-phosphate 1-phosphotransferase (EC 2.7.1.11, 2.7.1.144, 2.7.1.56), encoded by MARPU_RS01875.
- UDP-glucose ⇌ UDP-galactose in the cytosol. UDPglucose 4-epimerase (EC 5.1.3.2), encoded by MARPU_RS00545 and MARPU_RS02470 and MARPU_RS09045 and MARPU_RS14135.
Subsystem: Galactose metabolism

- 2 H+ + 2 O2- → O2 + H2O2 in the cytosol. Superoxide:superoxide oxidoreductase (EC 1.15.1.1), encoded by MARPU_RS14405.
Subsystem: superoxide radicals degradation

- H2O + GTP → Formate + H+ + 7,8-Dihydroneopterin 3'-triphosphate in the cytosol. GTP 7,8-8,9-dihydrolase (EC 3.5.4.16), encoded by MARPU_RS04470 or MARPU_RS04530.
- 1-4-Dihydroxy-2-naphthoate + Farnesylfarnesylgeraniol → CO2 + PPi + 2-Demethylmenaquinol 8 in the cytosol. 1,4-dihydroxy-2-naphthoate octaprenyltransferase (EC 2.5.1.74), no gene assigned.
Subsystem: superpathway of chorismate metabolism

- H2O + Choline sulfate → Sulfate + H+ + Choline in the cytosol. Choline sulfate sulfohydrolase (EC 3.1.6.6), encoded by MARPU_RS05230.
Subsystem: choline-O-sulfate degradation

- L-Malate + Ubiquinone-8 → Oxaloacetate + Ubiquinol-8 in the cytosol. FAD-dependent malate dehydrogenase (EC 1.1.5.4, 1.1.99.16), encoded by MARPU_RS00105.
Subsystem: TCA cycle VII (acetate-producers)

- 2-Oxo-6-aminocaproate → H2O + H+ + delta1-Piperideine-2-carboxylate in the cytosol. 6-Amino-2-oxohexanoate cyclation, no gene assigned.
- L-Lysine ⇌ L-beta-Lysine in the cytosol. L-Lysine 2,3-aminomutase (EC 5.4.3.2), encoded by MARPU_RS10890.
Subsystem: Lysine degradation

- H+ + H2CO3 ⇌ H2O + CO2 in the cytosol. carbonate hydro-lyase (carbon-dioxide-forming) (EC 4.2.1.1), encoded by MARPU_RS15455 and MARPU_RS02140.
- 16 H2O + 16 ATP + N2 + 8 Reducedferredoxin ⇌ 16 ADP + 16 Phosphate + 2 NH3 + 6 H+ + 8 Oxidizedferredoxin + H2 in the cytosol. reduced ferredoxin:dinitrogen oxidoreductase (ATP-hydrolysing) (EC 1.18.6.1), encoded by MARPU_RS03055 or MARPU_RS03060 or MARPU_RS03050.
Subsystem: Nitrogen metabolism

- NADH [cytosol] + 4.5 H+ [cytosol] + Ubiquinone-8 [cytosol] ⇌ NAD [cytosol] + 3.5 H+ [extracellular space] + Ubiquinol-8 [cytosol]. NADH dehydrogenase (ubiquinone-8 & 3.5 protons) (EC 1.6.5.3), encoded by MARPU_RS04320 and MARPU_RS04335 and MARPU_RS04340 and MARPU_RS04325 and MARPU_RS04345 and MARPU_RS04330 and MARPU_RS15070 and MARPU_RS04365 and MARPU_RS04370 and MARPU_RS04375 and MARPU_RS04380 and MARPU_RS04315 and MARPU_RS04350 and MARPU_RS04355.
Subsystem: Oxidoreduction of electron transfer metabolites

- Isopentenyldiphosphate + Farnesyldiphosphate → PPi + H+ + trans,trans,cis-Geranylgeranyl diphosphate in the cytosol. Farnesyl diphosphate:Isopentenyl diphosphate farnesyl cistransferase (EC 2.5.1.-), encoded by MARPU_RS04875.
Subsystem: rubber biosynthesis

- 3 H+ + kdo2-lipid a + ADP-L-glycero-D-manno-heptose → ADP + heptosyl-kdo2-lipidA in the cytosol. heptosyltransferase I (LPS core synthesis) (EC 2.4.-.-), no gene assigned.
- ADP-L-glycero-D-manno-heptose + heptosyl-kdo2-lipidA ⇌ ADP + heptosyl-heptosyl-kdo2-lipidA in the cytosol. heptosyltransferase II (LPS core synthesis) (EC 2.-.-.-), encoded by MARPU_RS15320.
Subsystem: Lipid A-core biosynthesis (E. coli K-12)

- H2O + FAD + H+ + D-Alanine ⇌ NH3 + Pyruvate + FADH2 in the cytosol. D-Amino acid dehydrogenase (EC 1.4.99.1), encoded by MARPU_RS06580.
Subsystem: Alanine and Aspartate Metabolism

- NAD + 6-Phospho-D-gluconate ⇌ NADH + CO2 + D-Ribulose5-phosphate in the cytosol. rxn11040 (EC 1.1.1.343, 1.1.1.44), encoded by MARPU_RS08365.
Subsystem: heterolactic fermentation

- ADP [cytosol] + Phosphate [cytosol] + 4 H+ [extracellular space] ⇌ H2O [cytosol] + ATP [cytosol] + 3 H+ [cytosol]. F(1)-ATPase (EC 3.6.3.14, 7.1.2.2), encoded by MARPU_RS00590 and MARPU_RS00580 and MARPU_RS00575 and MARPU_RS00570 and MARPU_RS00585.
Subsystem: ATP biosynthesis

- S-Adenosyl-L-methionine + UroporphyrinogenIII ⇌ S-Adenosyl-homocysteine + H+ + Precorrin 1 in the cytosol. S-adenosyl-L-methionine:uroporphyrinogen-III C-methyltransferase (EC 2.1.1.107), encoded by MARPU_RS12080.
- S-Adenosyl-L-methionine + Precorrin 1 ⇌ S-Adenosyl-homocysteine + Precorrin 2 in the cytosol. S-adenosyl-L-methionine:precorrin-1 C-methyltransferase (EC 2.1.1.107), encoded by MARPU_RS12080.
Subsystem: adenosylcobalamin biosynthesis II (aerobic)

- ATP + CoA + Acetoacetate → PPi + AMP + H+ + Acetoacetyl-CoA in the cytosol. Acetoacetate:CoA ligase (AMP-forming) (EC 6.2.1.16), encoded by MARPU_RS09920 or (MARPU_RS15725 and MARPU_RS09270 and MARPU_RS08115 and MARPU_RS03340 and MARPU_RS00820 and MARPU_RS09860 and MARPU_RS09870).
Subsystem: Butanoate metabolism

- NADH + H+ + Ubiquinone-8 → NAD + Ubiquinol-8 in the cytosol. dihydronicotinamide adenine dinucleotide-coenzyme Q reductase (EC 1.6.5.2, 1.6.5.3, 1.6.5.9), encoded by (MARPU_RS03955 and MARPU_RS12065) or MARPU_RS06200.
- Succinate + Ubiquinone-8 ⇌ Fumarate + Ubiquinol-8 in the cytosol. fumarate reductase complex (i.e. FRD, involved in anaerobic respiration, repressed in aerobic respiration) (EC 1.3.5.1, 1.3.99.1), encoded by (MARPU_RS00750 and MARPU_RS02450) or (MARPU_RS00755 and MARPU_RS02440 and MARPU_RS02445) or (MARPU_RS00750 and MARPU_RS02450 and MARPU_RS00745 and MARPU_RS02455).
Subsystem: aerobic respiration I (cytochrome c)

- Isopentenyldiphosphate + Geranylgeranyl diphosphate → PPi + H+ + pendp in the cytosol. geranylgeranyl-diphosphate:isopentenyl-diphosphate transtransferase (EC 2.5.1.81), encoded by MARPU_RS03220.
Subsystem: ophiobolin F biosynthesis

- UDP-N-acetylglucosamine + Undecaprenylphosphate ⇌ UMP + Undecaprenyl diphospho N-acetyl-glucosamine in the cytosol. UDP-N-acetyl-D-glucosamine:undecaprenyl-phosphate N-acetyl-D-glucosamine phosphotransferase (EC 2.7.8.33), encoded by MARPU_RS16240.
Subsystem: enterobacterial common antigen biosynthesis

- Isopentenyldiphosphate + pendp → PPi + H+ + all-trans-Hexaprenyl diphosphate in the cytosol. PPTT (EC 2.5.1.-, 2.5.1.33), encoded by MARPU_RS03220.
Subsystem: Quinone Biosynthesis

- ATP + CoA + ocdca → PPi + AMP + H+ + strcoa in the cytosol. acyl-coenzyme A ligase (EC 6.2.1.3), encoded by MARPU_RS15725 and MARPU_RS09270 and MARPU_RS08115 and MARPU_RS03340 and MARPU_RS00820 and MARPU_RS09860 and MARPU_RS09870.
- ATP + CoA + Myristic acid → PPi + AMP + H+ + Myristoyl-CoA in the cytosol. acyl-coenzyme A ligase (EC 6.2.1.3), encoded by MARPU_RS15725 and MARPU_RS09270 and MARPU_RS08115 and MARPU_RS03340 and MARPU_RS00820 and MARPU_RS09860 and MARPU_RS09870.
Subsystem: long-chain fatty acid activation

- HMG-CoA ⇌ Acetyl-CoA + Acetoacetate in the cytosol. (S)-3-hydroxy-3-methylglutaryl-CoA acetoacetate-lyase (acetyl-CoA-forming) (EC 4.1.3.4), encoded by MARPU_RS09905.
Subsystem: Synthesis and degradation of ketone bodies

- CO2 + H+ + Succinyl-CoA + Reducedferredoxin ⇌ CoA + 2-Oxoglutarate + Oxidizedferredoxin in the cytosol. 2-oxoglutarate synthase (rev) (EC 1.2.7.3), encoded by MARPU_RS13420 or MARPU_RS13415.
Subsystem: Central Metabolism

- Fumarate + FADH2 → FAD + Succinate + H+ in the cytosol. Succinate:(acceptor) oxidoreductase (EC 1.3.99.1), encoded by MARPU_RS02440 or MARPU_RS02445 or (MARPU_RS00755 and MARPU_RS00750 and MARPU_RS02450 and MARPU_RS00745 and MARPU_RS02455).
Subsystem: Carbon fixation pathways in prokaryotes

- NAD + Glycerol ⇌ NADH + H+ + D-Glyceraldehyde in the cytosol. Glycerol:NAD+ oxidoreductase (EC 1.1.1.-, 1.1.1.1, 1.1.1.21), encoded by MARPU_RS07175.
- H2O + NAD + D-Glyceraldehyde → NADH + 2 H+ + Glycerate in the cytosol. D-Glyceraldehyde:NAD+ oxidoreductase (EC 1.2.1.3), encoded by MARPU_RS13385.
Subsystem: Glycerolipid metabolism

- NAD + CoA + 2-Oxoglutarate ⇌ NADH + CO2 + Succinyl-CoA in the cytosol. 2-Oxoglutarate dehydrogenase complex (EC 1.2.1.M9, 1.2.4.2, 1.8.1.4), encoded by MARPU_RS12380 or MARPU_RS12385.
Subsystem: superpathway of cytosolic glycolysis (plants), pyruvate dehydrogenase and TCA cycle

- H+ [extracellular space] + K+ [cytosol] ⇌ H+ [cytosol] + K+ [extracellular space]. potassium transport out via proton antiport (EC 2.A.37.-.-), encoded by (MARPU_RS04130 and MARPU_RS15685) or MARPU_RS04135.
Subsystem: Channel-type facilitator

- H2O + Acrylamide → NH3 + Acrylate in the cytosol. AMID5 (EC 3.5.1.4), encoded by MARPU_RS13240.
Subsystem: Styrene degradation

- UDP-glucose + D-glucose-6-phosphate ⇌ UDP + Trehalose 6-phosphate in the cytosol. UDPglucose:D-glucose-6-phosphate 1-alpha-D-glucosyltransferase (EC 2.4.1.15), encoded by MARPU_RS11990.
Subsystem: trehalose biosynthesis I

- AMP + Triphosphate ⇌ ADP + PPi in the cytosol. adenylate kinase (Inorganic triphosphate), encoded by MARPU_RS03310.
Subsystem: Nucleotide Metabolism

- S-Dihydroorotate + Ubiquinone-8 → Orotate + Ubiquinol-8 in the cytosol. (S)-dihydroorotate:quinone oxidoreductase (EC 1.3.3.1, 1.3.5.2), encoded by MARPU_RS14905.
Subsystem: superpathway of histidine, purine, and pyrimidine biosynthesis

- K+ [extracellular space] ⇌ K+ [cytosol]. Potassium uptake (EC 1.A.1.-.-), encoded by MARPU_RS15885 and MARPU_RS09100 and MARPU_RS10240.
Subsystem: Transport, Outer Membrane Porin

- H2O + Indole-3-acetamide → NH3 + Indoleacetate in the cytosol. Indole-3-acetamide amidohydrolase (EC 3.5.1.4), encoded by MARPU_RS13240.
Subsystem: Tryptophan metabolism

- NADP + H+ + Reducedferredoxin ⇌ NADPH + Oxidizedferredoxin in the cytosol. Ferredoxin:NADP+ oxidoreductase (EC 1.18.1.2), encoded by MARPU_RS11040.
Subsystem: Respiration

- ATP + Sedoheptulose7-phosphate ⇌ ADP + H+ + Sedoheptulose 1,7-bisphosphate in the cytosol. ATP:Sedoheptulose 7-phosphate 1-phosphotransferase (EC 2.7.1.11), encoded by MARPU_RS01875.
Subsystem: sedoheptulose bisphosphate bypass

- ATP + Formate + GAR → ADP + Phosphate + H+ + N-Formyl-GAR in the cytosol. glycinamide ribonucleotide transformylase (EC 2.1.2.-), encoded by MARPU_RS12625.
Subsystem: superpathway of purine nucleotides de novo biosynthesis II

- H2O + 3-oxoadipate-enol-lactone → H+ + 3-Oxoadipate in the cytosol. 4-Carboxymethylbut-3-en-4-olide enol-lactonohydrolase (EC 3.1.1.24), encoded by MARPU_RS13820.
- 2-Hydroxymuconate → 4-Oxalocrotonate in the cytosol. 4-oxalocrotonate tautomerase (EC 5.3.2.-, 5.3.2.6), encoded by MARPU_RS09605.
Subsystem: Benzoate degradation

- NADP + D-glucose-6-phosphate ⇌ NADPH + H+ + 6-phospho-D-glucono-1-5-lactone in the cytosol. D-glucose-6-phosphate:NADP+ 1-oxidoreductase (EC 1.1.1.363, 1.1.1.49), encoded by MARPU_RS14785 and MARPU_RS08370.
Subsystem: pentose phosphate pathway (oxidative branch) I

- ATP + CoA + octadecenoate → PPi + AMP + Octadecenoyl-CoA in the cytosol. fatty-acid--CoA ligase (octadecenoate), encoded by MARPU_RS15725 and MARPU_RS09270 and MARPU_RS08115 and MARPU_RS03340 and MARPU_RS00820 and MARPU_RS09860 and MARPU_RS09870.
Subsystem: Fatty acid activation

- NADPH + NH3 + 2 H+ + tetrahydrodipicolinate → NADP + meso-2,6-Diaminopimelate in the cytosol. diaminopimelate dehydrogenase, no gene assigned.
Subsystem: Threonine and Lysine Metabolism

- NAD + 2-Isopropylmalate → NADH + CO2 + 4MOP in the cytosol. 3-isopropylmalate dehydrogenase, no gene assigned.
Subsystem: Valine, leucine, and isoleucine metabolism

- 12 NADPH + Acetyl-CoA + 17 H+ + 6 Malonyl-CoA → 5 H2O + 12 NADP + 7 CoA + 6 CO2 + Myristic acid in the cytosol. b-ketoacyl synthetase (n-C14:0), no gene assigned.
Subsystem: Lipids

- 16 NADPH + 15 H+ + Acetoacetyl-ACP + 7 Malonyl-acyl-carrierprotein- → 8 H2O + 16 NADP + 7 CO2 + 7 ACP + Octadecanoyl-ACP in the cytosol. Fatty acid biosynthesis (n-C18:0), no gene assigned.
Subsystem: Fatty acid synthesis

- NAD + CoA + 3MOP → NADH + CO2 + 2-Methylbutyryl-CoA in the cytosol. (S)-3-methyl-2-oxopentanoate:NAD+ 2-oxidoreductase (CoA-methylbutanoylating) (EC 1.2.1.-, 1.2.1.25), no gene assigned.
Subsystem: L-isoleucine degradation I

- Pyruvate + L-Aspartate4-semialdehyde → 2 H2O + H+ + Dihydrodipicolinate in the cytosol. L-Aspartate-4-semialdehyde hydro-lyase (adding pyruvate and cyclizing) (EC 4.2.1.52), no gene assigned.
Subsystem: L-lysine biosynthesis I